Pseudomonas_aeruginosa_RMI_SEED_model (liaochen1988/Source_code_for_Pseudomonas_Metabolomics_Paper): Taurine and hypotaurine metabolism
Organism: Pseudomonas aeruginosa
5 reactions and 6 genes.
The model file names no subsystems; reactions are grouped by the subsystem or pathway that their identifiers have in BiGG, VMH, KEGG or MetaCyc, so a group may be only a fragment of its pathway.

1. ATP:acetate phosphotransferase, EC 2.7.2.1, 2.7.2.15
   ATP + Acetate ⇌ ADP + Acetylphosphate  (cytosol_0)
   Genes: fig|287.6626.peg.5266

2. acetyl CoA phosphate acetyltransferase, EC 2.3.1.8
   Phosphate + Acetyl-CoA ⇌ CoA + Acetylphosphate  (cytosol_0)
   Genes: fig|287.6626.peg.5267

3. acetyl phosphate sulfite S acetyltransferase acyl phosphate hydrolysing 2 oxoethyl forming, EC 2.3.3.15
   Phosphate + Sulfoacetaldehyde ⇌ Sulfite + Acetylphosphate  (cytosol_0)
   Genes: fig|287.6626.peg.5410

4. L-arginine:taurine amidinotransferase, EC 2.1.4.1
   L-Arginine + Taurine ⇌ Ornithine + Taurocyamine  (cytosol_0)
   Genes: fig|287.6626.peg.2475

5. Taurine, 2-oxoglutarate:O2 oxidoreductase (sulfite-forming), EC 1.14.11.17
   O2 + 2-Oxoglutarate + Taurine → CO2 + Succinate + Sulfite + Aminoacetaldehyde  (cytosol_0)
   Genes: fig|287.6626.peg.1108 or fig|287.6626.peg.3091

Genes: fig|287.6626.peg.5266, fig|287.6626.peg.2475, fig|287.6626.peg.5267, fig|287.6626.peg.5410, fig|287.6626.peg.1108, fig|287.6626.peg.3091